Phenylalanine metabolism in Pseudomonas aeruginosa PADK2 CF510
Subsystem of AGORA2 Pseudomonas aeruginosa PADK2 CF510, a genome-scale metabolic model of Pseudomonas aeruginosa PADK2 CF510, version 2.01. It holds 21 reactions and 38 genes.
Reactions are grouped by the subsystem they have in other AGORA2 strains.

reaction | equation | compartment | EC | gene rule | PMID
L-Arogenate hydro-lyase | L-Arogenate + H+ => CO2 + H2O + L-phenylalanine | cytoplasm | 4.2.1.51 | 1134459.3.3555_13_12.peg | -
L-Phenylalanine,tetrahydrobiopterin:oxygen oxidoreductase | O2 + L-phenylalanine + 5,6,7,8-tetrahydrobiopterin => 6,7-dihydrobiopterin + H2O + L-tyrosine | cytoplasm | 1.14.16.1 | CF510_RS45795 or WP_003114241.1 | -
Phenylalanine Transaminase | 2-Oxoglutarate + L-phenylalanine <=> L-glutamate + keto-phenylpyruvate | cytoplasm | 2.6.1.1, 2.6.1.42, 2.6.1.5, 2.6.1.57, 2.6.1.58, 2.6.1.9 | 1134459.3.1200_16.peg or 1134459.3.3800_21.peg or 1134459.3.432_21.peg or 1134459.3.5060_21.peg or 1134459.3.5464_21.peg or 1134459.3.5499_21.peg or 1134459.3.6293_21.peg or 1134459.3.649_20.peg | -
Phenylpyruvate:Oxygen Oxidoreductase (Hydroxylating, Decarboxylating) | O2 + keto-phenylpyruvate => 2-Hydroxyphenylacetate + CO2 | cytoplasm | 1.13.11.27 | CF510_RS58305 or WP_003117128.1 or CF510_RS45830 or WP_003118114.1 or WP_003117128.1 or CF510_RS58305 or WP_003118114.1 or CF510_RS45830 | -
L-Phenylalanine, Tetrahydrobiopterin:Oxygen Oxidoreductase (4-Hydroxylating) | O2 + L-phenylalanine + 5,6,7,8-tetrahydrobiopterin => 4a-hydroxytetrahydrobiopterin + L-tyrosine | cytoplasm | - | WP_003114241.1 or CF510_RS45795 | -
L-Phenylalanine Carboxy-Lyase | H+ + L-phenylalanine => CO2 + 2-phenylethanamine | cytoplasm | 4.1.1.28, 4.1.1.53 | CF510_RS49400 or WP_003103713.1 | -
L-Phenylalanine ammonia-lyase | L-phenylalanine <=> trans-Cinnamate + Ammonium | cytoplasm | - | CF510_RS56475 or WP_003114461.1 or CF510_RS56450 | -
3-deoxy-D-arabino-heptulosonate 7-phosphate synthetase | D-Erythrose 4-phosphate + H2O + Phosphoenolpyruvate => 2-Dehydro-3-deoxy-D-arabino-heptonate 7-phosphate + phosphate | cytoplasm | 4.1.2.15 | unknown gene and CF510_RS48000 and (CF510_RS57710 or CF510_RS52680) | -
3-dehydroquinate synthase | 2-Dehydro-3-deoxy-D-arabino-heptonate 7-phosphate => 3-Dehydroquinate + phosphate | cytoplasm | 4.2.3.4 | WP_003116138.1 or CF510_RS34905 | -
3-dehydroquinate dehydratase, irreversible | 3-Dehydroquinate => 3-Dehydroshikimate + H2O | cytoplasm | 4.2.1.10 | CF510_RS34440 or CF510_RS58320 | -
shikimate dehydrogenase | 3-Dehydroshikimate + H+ + NADPH <=> NADP+ + Shikimate | cytoplasm | 1.1.1.25 | CF510_RS62475 or CF510_RS58315 or WP_003118115.1 or WP_003111201.1 | -
shikimate kinase | ATP + Shikimate => ADP + H+ + Shikimate 5-phosphate | cytoplasm | 2.7.1.71 | 1134459.3.362_1.peg | -
3-phosphoshikimate 1-carboxyvinyltransferase | Phosphoenolpyruvate + Shikimate 5-phosphate <=> 5-O-(1-Carboxyvinyl)-3-phosphoshikimate + phosphate | cytoplasm | 2.5.1.19 | 1134459.3.1187_23.peg | -
chorismate synthase | 5-O-(1-Carboxyvinyl)-3-phosphoshikimate => chorismate + phosphate | cytoplasm | 4.2.3.5 | 1134459.3.4110.peg | -
chorismate mutase | chorismate => Prephenate | cytoplasm | 5.4.99.5 | 1134459.3.1185_10_13.peg | -
L-arogenate:2-oxoglutarate aminotransferase | L-Arogenate + Oxaloacetate <=> L-aspartate + Prephenate | cytoplasm | 2.6.1.57 | 1134459.3.1200_16.peg or 1134459.3.3800_21.peg or 1134459.3.432_21.peg or 1134459.3.5060_21.peg or 1134459.3.5464_21.peg or 1134459.3.5499_21.peg or 1134459.3.6293_21.peg or 1134459.3.649_20.peg | -
prephenate dehydratase | H+ + Prephenate => CO2 + H2O + keto-phenylpyruvate | cytoplasm | 4.2.1.51 | 1134459.3.1185_10_13.peg or 1134459.3.3555_13_12.peg | -
3,4-dihydroxy-L-phenylalanine:oxygen oxidoreductase (deaminating) | 2 L-dopa <=> 2 3-(4-hydroxyphenyl)pyruvate + 2 Ammonium | cytoplasm | - | WP_023980764.1 | -
2-hydroxy-6-ketonona-2,4-dienedioic acid hydrolase | H2O + 2-Hydroxy-6-oxonona-2,4-diene-1,9-dioate => H+ + 2-Oxopent-4-enoate + Succinate | cytoplasm | 3.7.1.- | CF510_RS51820 | -
2-hydroxy-6-ketononotrienedioate hydrolase | H2O + 2-hydroxy-6-ketononatrienedioate => Fumarate + H+ + 2-Oxopent-4-enoate | cytoplasm | 3.7.1.14 | CF510_RS51820 | -
Phenylacetaldehyde:NAD+ Oxidoreductase Phenylalanine Metabolism Styrene Degradation | H2O + NAD+ + phenylacetaldehyde => 2 H+ + NADH + phenylacetate | cytoplasm | 1.2.1.5 | CF510_RS59755 | -

Genes: 1134459.3.3555_13_12.peg, 1134459.3.1185_10_13.peg, 1134459.3.4110.peg, CF510_RS48000, CF510_RS57710, CF510_RS52680, WP_023980764.1, WP_003116138.1, CF510_RS34905, CF510_RS34440, CF510_RS58320, CF510_RS51820, 1134459.3.1200_16.peg, 1134459.3.3800_21.peg, 1134459.3.432_21.peg, 1134459.3.5060_21.peg, 1134459.3.5464_21.peg, 1134459.3.5499_21.peg, 1134459.3.6293_21.peg, 1134459.3.649_20.peg, CF510_RS45795, WP_003114241.1, CF510_RS49400, WP_003103713.1, CF510_RS58305, WP_003117128.1, CF510_RS45830, WP_003118114.1, 1134459.3.1187_23.peg, CF510_RS56475, WP_003114461.1, CF510_RS56450, CF510_RS62475, CF510_RS58315, WP_003118115.1, WP_003111201.1, 1134459.3.362_1.peg, CF510_RS59755